One subsystem of Lactobacillus taiwanensis strain 609u (Tjmoutinho/Lactobacillus), a genome-scale metabolic model of Lactobacillus taiwanensis: 7 reactions and 4 genes.
The model file names no subsystems; reactions are grouped by the subsystem or pathway that their identifiers have in BiGG, VMH, KEGG or MetaCyc, so a group may be only a fragment of its pathway.

reaction | equation | compartment | EC | gene rule | PMID
N6-Acetyl-LL-2,6-diaminoheptanedioate amidohydrolase | H2O + N-acetyl-LL-2,6-diaminopimelate <-> Acetate + LL-2,6-Diaminopimelate | cytosol | 3.5.1.47 | 508451_._3_._peg_._1113 | -
LL-2,6-Diaminoheptanedioate 2-epimerase | LL-2,6-Diaminopimelate <-> meso-2,6-Diaminopimelate | cytosol | 5.1.1.7 | 508451_._3_._peg_._1117 | -
meso-2,6-diaminoheptanedioate carboxy-lyase (L-lysine-forming) | H+ + meso-2,6-Diaminopimelate -> CO2 + L-Lysine | cytosol | 4.1.1.20 | 508451_._3_._peg_._1115 | -
UDP-N-acetylmuramoyl-L-alanyl-D-glutamate:(L)-meso-2,6-diaminoheptanedioate gamma-ligase (ADP-forming) | ATP + meso-2,6-Diaminopimelate + UDP-N-acetylmuramoyl-L-alanyl-D-glutamate -> ADP + Phosphate + H+ + UDP-N-acetylmuramoyl-L-alanyl-D-gamma-glutamyl-meso-2-6-diaminopimelate | cytosol | 6.3.2.13 | - | -
UDP-N-acetylmuramoyl-L-alanyl-D-glutamyl-meso-2,6-diaminoheptanedioate:D-alanyl-D-alanine ligase(ADP-forming) | ATP + Ala-Ala + UDP-N-acetylmuramoyl-L-alanyl-D-gamma-glutamyl-meso-2-6-diaminopimelate -> ADP + Phosphate + H+ + UDP-N-acetylmuramoyl-L-alanyl-D-glutamyl-6-carboxy-L-lysyl-D-alanyl- D-alanine | cytosol | 6.3.2.10, 6.3.2.15 | - | -
rxn03012 | L-2-Amino-6-oxopimelate -> H2O + H+ + tetrahydrodipicolinate | cytosol | 3.5.99.- | - | -
Acetyl-CoA:L-2,3,4,5-tetrahydrodipicolinate N2-acetyltransferase | H2O + Acetyl-CoA + tetrahydrodipicolinate <-> CoA + L-2-Acetamido-6-oxopimelate | cytosol | 2.3.1.89 | 508451_._3_._peg_._1114 | -

Genes: 508451_._3_._peg_._1114, 508451_._3_._peg_._1117, 508451_._3_._peg_._1113, 508451_._3_._peg_._1115

Subsystem: Lysine biosynthesis